De Novo Triacylglycerol Biosynthesis TG(i-24:0/i-22:0/a-25:0) (PW168065)

Organism: Bos taurus
Category: Metabolic
Propagated by homology from PW044184

Summary
A triglyceride (TG, triacylglycerol, TAG, or triacylglyceride) is an ester derived from glycerol and three fatty acids. Triglycerides are the main constituents of body fat in humans and other animals, as well as vegetable fat. They are also present in the blood to enable the bidirectional transference of adipose fat and blood glucose from the liver, and are a major component of human skin oils. (Wikipedia) De novo biosynthesis of triglycerides is also known as the phosphatidic acid pathway, and it is mainly associated with the liver and adipose tissue. All membrane-localized enzymes are coloured dark green in the image. First, dihydroxyacetone phosphate (or glycerone phosphate) from glycolysis is used by the cytosolic enzyme glycerol-3-phosphate dehydrogenase [NAD(+)] to synthesize sn-glycerol 3-phosphate. Second, the mitochondrial outer membrane enzyme glycerol-3-phosphate acyltransferase esterifies an acyl-group to the sn-1 position of sn-glycerol 3-phosphate to form 1-acyl-sn-glycerol 3-phosphate (lysophosphatidic acid or LPA). The next three steps are localized to the endoplasmic reticulum membrane. The enzyme 1-acyl-sn-glycerol-3-phosphate acyltransferase converts LPA into phosphatidic acid (1,2-diacyl-sn-glycerol 3-phosphate) by esterifying an acyl-group to the sn-2 position of the glycerol backbone. Next, magnesium-dependent phosphatidate phosphatase catalyzes the conversion of phosphatidic acid into diacylglycerol. Last, the enzyme diacylglycerol O-acyltransferase synthesizes triacylglycerol from diacylglycerol and a fatty acyl-CoA.

Proteins
Glycerol-3-phosphate dehydrogenase [NAD(+)], cytoplasmic (GPD1, Q5EA88); Glycerol-3-phosphate dehydrogenase [NAD(+)], cytoplasmic (GPD1, Q2HJE6); Glycerol-3-phosphate acyltransferase; 1-acyl-sn-glycerol-3-phosphate acyltransferase

Genes in the diagram
GPAM, AGPAT1, LPIN1, DGAT1

Metabolites
Anteisopentacosanoyl-CoA; Coenzyme A; DG(i-24:0/i-22:0/0:0); Dihydroxyacetone phosphate; Glycerol 3-phosphate; Hydrogen Ion; Isodocosanoyl-CoA; Isotetracosanoyl-CoA; LysoPA(i-24:0/0:0); NAD; NADH; PA(i-24:0/i-22:0); Phosphate; TG(i-24:0/i-22:0/a-25:0); Water

Reactions among these elements
1. Dihydroxyacetone phosphate + NADH => Glycerol 3-phosphate + NAD; enzyme: Glycerol-3-phosphate dehydrogenase [NAD(+)], cytoplasmic (GPD1)
2. Isotetracosanoyl-CoA + Glycerol 3-phosphate => Coenzyme A + LysoPA(i-24:0/0:0); enzyme: Glycerol-3-phosphate acyltransferase (GNPAT)
3. LysoPA(i-24:0/0:0) + Isodocosanoyl-CoA => Coenzyme A + PA(i-24:0/i-22:0); enzyme: 1-Acyl-sn-glycerol-3-phosphate acyltransferase
4. PA(i-24:0/i-22:0) + Water => DG(i-24:0/i-22:0/0:0) + Phosphate; enzyme: Phosphatidate phosphatase
5. DG(i-24:0/i-22:0/0:0) + Anteisopentacosanoyl-CoA => TG(i-24:0/i-22:0/a-25:0) + Coenzyme A; enzyme: Diacylglycerol O-acyltransferase